iCN718 strain model 470.3348: Propanoate metabolism
Organism: Acinetobacter baumannii strain 470.3348
10 reactions and 22 genes.

1. 3-Hydroxypropionyl-CoA hydro-lyase (HPHL), EC 4.2.1.116, 4.2.1.17
   3-Hydroxypropionyl-CoA <=> H2O + Propenoyl-CoA  (cytosol)
   Genes: ABAYE0482 or ABAYE0915 or ABAYE2065 or ABAYE2290 or ABAYE2304 or ABAYE2311 or ABAYE2369 or ABAYE2370 or ABAYE2852 or ABAYE3186 or ABAYE3763 or ABAYE3764 or ABAYE3470

2. PPDH
   FAD + Propanoyl-CoA <=> FADH2 + Propenoyl-CoA  (cytosol)
   Genes: ABAYE3768

3. FACT
   2-Oxobutanoate + CoA <=> Formate + 2 Propanoyl-CoA  (cytosol)

4. Phosphate acetyltransferase (PTA2), EC 2.3.1.222, 2.3.1.8
   Phosphate + Propanoyl-CoA <=> CoA + Propanoyl phosphate  (cytosol)
   Genes: ABAYE1138 or ABAYE3283

5. Propionate kinase (PPAKr), EC 2.7.2.15
   ADP C10H12N5O10P2 + Propanoyl phosphate <=> ATP C10H12N5O13P3 + Propionate (n-C3:0)  (cytosol)
   Genes: ABAYE3282

6. APAT_1
   ATP C10H12N5O13P3 + Propionate (n-C3:0) <=> Propionyladenylate + Diphosphate  (cytosol)
   Genes: ABAYE0179 or ABAYE1413 or ABAYE3766

7. PACPT_1
   CoA + Propionyladenylate <=> AMP C10H12N5O7P + H+ + Propanoyl-CoA  (cytosol)
   Genes: ABAYE0179 or ABAYE1413 or ABAYE3766

8. 2-methylcitrate synthase (MCITS), EC 2.3.3.5
   H2O + Oxaloacetate + Propanoyl-CoA => 2-Methylcitrate + CoA + H+  (cytosol)
   Genes: ABAYE3792

9. Propionyl-CoA carboxylase (PPCOAC), EC 6.4.1.3
   ATP C10H12N5O13P3 + Bicarbonate + Propanoyl-CoA <=> ADP C10H12N5O10P2 + H+ + (S)-Methylmalonyl-CoA + Phosphate  (cytosol)
   Genes: ABAYE0480

10. (S)-Methylmalonate semialdehyde:NAD+ oxidoreductase (CoA-propanoylating) (MMTSAO), EC 1.2.1.27
   CoA + (S)-Methylmalonate semialdehyde + NAD+ => CO2 + NADH + Propanoyl-CoA  (cytosol)
   Genes: ABAYE3768

Genes: ABAYE0482, ABAYE0915, ABAYE2065, ABAYE2290, ABAYE2304, ABAYE2311, ABAYE2369, ABAYE2370, ABAYE2852, ABAYE3186, ABAYE3763, ABAYE3764, ABAYE3470, ABAYE3282, ABAYE1138, ABAYE3283, ABAYE3792, ABAYE0480, ABAYE3768, ABAYE0179, ABAYE1413, ABAYE3766